Cardiolipin Biosynthesis CL(20:2(11Z,14Z)/18:0/18:1(9Z)/16:1(9Z)) (SMP0693922)

Organism: Rattus norvegicus
Category: Metabolite Pathway / Metabolic
Propagated by homology from SMP0238208

Summary
Cardiolipin (CL) is an important component of the inner mitochondrial membrane where it constitutes about 20% of the total lipid composition. It is essential for the optimal function of numerous enzymes that are involved in mitochondrial energy metabolism (Wikipedia). Cardiolipin biosynthesis occurs mainly in the mitochondria, but there also exists an alternative synthesis route for CDP-diacylglycerol that takes place in the endoplasmic reticulum. This second route may supplement this pathway. All membrane-localized enzymes are coloured dark green in the image. First, dihydroxyacetone phosphate (or glycerone phosphate) from glycolysis is used by the cytosolic enzyme glycerol-3-phosphate dehydrogenase [NAD(+)] to synthesize sn-glycerol 3-phosphate. Second, the mitochondrial outer membrane enzyme glycerol-3-phosphate acyltransferase esterifies an acyl-group to the sn-1 position of sn-glycerol 3-phosphate to form 1-acyl-sn-glycerol 3-phosphate (lysophosphatidic acid or LPA). Third, the enzyme 1-acyl-sn-glycerol-3-phosphate acyltransferase converts LPA into phosphatidic acid (PA or 1,2-diacyl-sn-glycerol 3-phosphate) by esterifying an acyl-group to the sn-2 position of the glycerol backbone. PA is then transferred to the inner mitochondrial membrane to continue cardiolipin synthesis. Fourth, magnesium-dependent phosphatidate cytidylyltransferase catalyzes the conversion of PA into CDP-diacylglycerol. Fifth, CDP-diacylglycerol--glycerol-3-phosphate 3-phosphatidyltransferase synthesizes phosphatidylglycerophosphate (PGP). Sixth, phosphatidylglycerophosphatase and protein-tyrosine phosphatase dephosphorylates PGP to form phosphatidylglycerol (PG). Last, cardiolipin synthase catalyzes the synthesis of cardiolipin by transferring a phosphatidyl group from a second CDP-diacylglycerol to PG. It requires a divalent metal cation cofactor.

References
PMID 15057822, PMID 22673903, PMID 15489334, PMID 15632090